Pyrimidine synthesis in Prevotella pallens ATCC 700821
Subsystem of Prevotella_pallens_ATCC_700821 (opencobra/cobratoolbox), a genome-scale metabolic model of Prevotella pallens ATCC 700821. It holds 14 reactions and 16 genes.

1. carbamoyl-phosphate synthase (glutamine-hydrolysing), EC 6.3.5.5
   H2O + 2 ATP + Bicarbonate + L-glutamine => 2 H+ + L-glutamate(1-) + 2 ADP + phosphate + Carbamoyl phosphate  (cytosol)
   Genes: 997353.4.peg.1462 or 997353.4.peg.1463

2. aspartate carbamoyltransferase, EC 2.1.3.2
   Carbamoyl phosphate + L-aspartate(1-) => H+ + phosphate + N-Carbamoyl-L-aspartate  (cytosol)
   Genes: 997353.4.peg.2423

3. dihydroorotase, EC 3.5.2.3
   H2O + (S)-dihydroorotate <=> H+ + N-Carbamoyl-L-aspartate  (cytosol)
   Genes: 997353.4.peg.2103

4. CTP synthase (glutamine), EC 6.3.4.2
   H2O + ATP + L-glutamine + UTP => 2 H+ + L-glutamate(1-) + ADP + phosphate + CTP  (cytosol)
   Genes: 997353.4.peg.1415

5. dihydoorotic acid dehydrogenase (quinone8)
   Ubiquinone-8 + (S)-dihydroorotate => Ubiquinol-8 + Orotate  (cytosol)
   Genes: 997353.4.peg.1583 or 997353.4.peg.1584

6. Orotidine-5'-phosphate pyrophosphate phosphoribosyltransferase
   5-Phospho-alpha-D-ribose 1-diphosphate + Orotate => Diphosphate + Orotidine 5'-phosphate  (cytosol)
   Genes: 997353.4.peg.7

7. orotidine-5'-phosphate decarboxylase, EC 4.1.1.23
   H+ + Orotidine 5'-phosphate => CO2 + UMP  (cytosol)
   Genes: 997353.4.peg.1047

8. dihydroorotic acid (menaquinone-8)
   Menaquinone 8 + (S)-dihydroorotate => Menaquinol 8 + Orotate  (cytosol)
   Genes: 997353.4.peg.1583 or 997353.4.peg.1584

9. thymidine kinase GTPThymidine
   GTP + Thymidine => H+ + GDP + dTMP  (cytosol)

10. uridine kinase (ATP:Uridine), EC 2.7.1.213, 2.7.1.48
   ATP + Uridine => H+ + ADP + UMP  (cytosol)
   Genes: g.28900.CDS.707 or g.28900.CDS.1594

11. uridine kinase (GTP:Uridine), EC 2.7.1.48
   GTP + Uridine => H+ + UMP + GDP  (cytosol)
   Genes: g.28900.CDS.707 or g.28900.CDS.1594

12. Uridine kinase (ITP:Uridine), EC 2.7.1.48
   Uridine + ITP(3-) => H+ + UMP + IDP(3-)  (cytosol)
   Genes: g.28900.CDS.707 or g.28900.CDS.1594

13. uridine kinase (dTTP:Uridine)
   dTTP + Uridine => H+ + UMP + dTDP  (cytosol)

14. yUMP synthetase
   alpha-D-Ribose 5-phosphate + uracil <=> H2O + Pseudouridine 5-phosphate  (cytosol)
   Genes: (g.28900.CDS.1259 and g.28900.CDS.463) or unknown genes and g.28900.CDS.451 and g.28900.CDS.216 and g.28900.CDS.1090)

Genes: 997353.4.peg.2423, 997353.4.peg.1462, 997353.4.peg.1463, 997353.4.peg.1415, 997353.4.peg.1583, 997353.4.peg.1584, 997353.4.peg.2103, 997353.4.peg.1047, 997353.4.peg.7, g.28900.CDS.707, g.28900.CDS.1594, g.28900.CDS.1259, g.28900.CDS.463, g.28900.CDS.451, g.28900.CDS.216, g.28900.CDS.1090